One subsystem of Path2Models BMID000000140621, a genome-scale metabolic model of Azorhizobium caulinodans (strain ATCC 43989 / DSM 5975 / ORS 571): 22 reactions and 61 genes.
The model assigns no subsystems; reactions are grouped by the KEGG pathway of their KEGG reaction, so a group may be only a fragment of its pathway. Arrows are two-way because the pipeline did not curate directions.

1. (S)-3-Hydroxybutanoyl-CoA hydro-lyase, EC 4.2.1.-, 4.2.1.116, 4.2.1.17, 4.2.1.55
   H2O + crotonoyl-CoA(4-) <=> (S)-3-hydroxybutanoyl-CoA(4-)  (intracellular)
   Genes: AZC_0802 or AZC_1544 or MetaCyc_GJF3_189_MONOMER or MetaCyc_GJF3_811_MONOMER or MetaCyc_GJF3_946_MONOMER or MetaCyc_GJF3_1549_MONOMER or MetaCyc_GJF3_1562_MONOMER or MetaCyc_GJF3_1832_MONOMER or MetaCyc_GJF3_2214_MONOMER or MetaCyc_GJF3_2450_MONOMER or MetaCyc_GJF3_2531_MONOMER or MetaCyc_GJF3_2901_MONOMER or MetaCyc_GJF3_2908_MONOMER or MetaCyc_GJF3_3225_MONOMER or MetaCyc_GJF3_4657_MONOMER
   KEGG R03026

2. (S)-3-Hydroxybutanoyl-CoA:NAD+ oxidoreductase, EC 1.1.1.157, 1.1.1.211, 1.1.1.35
   H(+) + NADH(2-) + acetoacetyl-CoA(4-) <=> (S)-3-hydroxybutanoyl-CoA(4-) + NAD(+)  (intracellular)
   Genes: AZC_2873 or AZC_2973 or AZC_3212 or AZC_4664
   KEGG R01975

3. 2-oxoadipate dehydrogenase complex, EC 1.2.1.52, 1.2.4.2, 1.8.1.4, 2.3.1.61
   CoA + 2-oxoadipate(2-) + NAD(+) <=> NADH(2-) + CO(2) + glutaryl-CoA(5-)  (intracellular)
   Genes: AZC_4013
   KEGG R01933

4. Glutaryl-CoA:(acceptor) 2,3-oxidoreductase (decarboxylating), EC 1.3.8.6, 1.3.99.7
   CO(2) + crotonoyl-CoA(4-) + a reduced electron-transfer flavoprotein <=> Electron-transferring flavoprotein + glutaryl-CoA(5-)  (intracellular)
   Genes: AZC_3558
   KEGG R02488

5. L-tryptophan:oxygen 2-oxidoreductase (decarboxylating), EC 1.13.12.3
   dioxygen + L-tryptophan zwitterion <=> CO(2) + H2O + indole-3-acetamide  (intracellular)
   KEGG R00679

6. Indole-3-acetamide hydro-lyase, EC 4.2.1.84
   indole-3-acetamide <=> indole-3-acetonitrile + H2O  (intracellular)
   Genes: AZC_3797 or AZC_3798 or MetaCyc_GJF3_3841_MONOMER or MetaCyc_GJF3_3842_MONOMER or MetaCyc_GJF3_3843_MONOMER
   KEGG R04020

7. 3-Indoleacetonitrile aminohydrolase, EC 3.5.5.1
   H(+) + indole-3-acetonitrile + 2 H2O <=> H(+) + NH4(+) + indole-3-acetate  (intracellular)
   Genes: AZC_1804 or MetaCyc_GJF3_3928_MONOMER or MetaCyc_GJF3_4353_MONOMER
   KEGG R03093

8. Indole-3-acetaldehyde:NAD+ oxidoreductase, EC 1.2.1.3
   H2O + indole-3-acetaldehyde + NAD(+) <=> 2 H(+) + NADH(2-) + indole-3-acetate  (intracellular)
   Genes: AZC_1789 or AZC_1917 or AZC_2036 or AZC_2637 or AZC_4177
   KEGG R02678

9. Indole-3-acetamide amidohydrolase, EC 3.5.1.4
   H2O + indole-3-acetamide <=> NH4(+) + indole-3-acetate  (intracellular)
   Genes: AZC_2578 or AZC_3312 or MetaCyc_GJF3_796_MONOMER or MetaCyc_GJF3_1532_MONOMER or MetaCyc_GJF3_1568_MONOMER or MetaCyc_GJF3_1999_MONOMER or MetaCyc_GJF3_2046_MONOMER or MetaCyc_GJF3_2068_MONOMER or MetaCyc_GJF3_2529_MONOMER or MetaCyc_GJF3_2608_MONOMER or MetaCyc_GJF3_2654_MONOMER or MetaCyc_GJF3_2655_MONOMER or MetaCyc_GJF3_2663_MONOMER or MetaCyc_GJF3_2664_MONOMER or MetaCyc_GJF3_2665_MONOMER or MetaCyc_GJF3_2724_MONOMER or MetaCyc_GJF3_4236_MONOMER or MetaCyc_GJF3_4486_MONOMER
   KEGG R03096

10. 5-Hydroxykynurenamine:oxygen oxidoreductase(deaminating)(flavin-containing), EC 1.4.3.4
   H2O + 5-hydroxykynurenamine + dioxygen <=> NH4(+) + H2O + hydrogen peroxide + quinoline-4,6-diol  (intracellular)
   Genes: AZC_3405 or AZC_4484
   KEGG R04908

11. 3-Hydroxykynurenamine:oxygen oxidoreductase(deaminating)(flavin-containing), EC 1.4.3.4
   dioxygen + 3-Hydroxykynurenamine <=> NH4(+) + hydrogen peroxide + quinoline-4,8-diol  (intracellular)
   Genes: AZC_3405 or AZC_4484
   KEGG R04907

12. 5-Hydroxytryptamine:oxygen oxidoreductase(deaminating)(flavin-containing), EC 1.4.3.21, 1.4.3.22, 1.4.3.4
   H(+) + H2O + serotonin + dioxygen <=> H(+) + (5-hydroxyindol-3-yl)acetaldehyde + NH4(+) + hydrogen peroxide  (intracellular)
   Genes: AZC_3405 or AZC_4484
   KEGG R02908

13. 5-Hydroxyindoleacetaldehyde:NAD+ oxidoreductase, EC 1.2.1.3
   2 H(+) + NADH(2-) + (5-hydroxyindol-3-yl)acetate <=> (5-hydroxyindol-3-yl)acetaldehyde + H2O + NAD(+)  (intracellular)
   Genes: AZC_1789 or AZC_1917 or AZC_2036 or AZC_2637 or AZC_4177
   KEGG R04903

14. 5-hydroxyindoleacetaldehyde:oxygen oxidoreductase, EC 1.2.3.1
   H(+) + (5-hydroxyindol-3-yl)acetate + hydrogen peroxide <=> (5-hydroxyindol-3-yl)acetaldehyde + H2O + dioxygen  (intracellular)
   Genes: AZC_1789 or AZC_1917 or AZC_2036 or AZC_2637 or AZC_4177
   KEGG R04904

15. substrate,reduced-flaboprotein:oxygen oxidoreductase (RH-hydroxylating or -epoxidizing), EC 1.14.14.1
   H2O + an oxidized flavoprotein + 6-hydroxymelatonin <=> melatonin + a reduced flavoprotein + dioxygen  (intracellular)
   Genes: AZC_3520
   KEGG R03629

16. Tryptamine:oxygen oxidoreductase(deaminating), EC 1.4.3.21, 1.4.3.22, 1.4.3.4
   H(+) + H2O + dioxygen + tryptaminium <=> H(+) + NH4(+) + hydrogen peroxide + indole-3-acetaldehyde  (intracellular)
   Genes: AZC_3405 or AZC_4484
   KEGG R02173

17. R02670, EC 1.11.1.21, 1.11.1.6
   2 H(+) + 2 hydrogen peroxide + 2 superoxide + Cinnavalininate <=> 2 3-hydroxyanthranilate + 4 dioxygen  (intracellular)
   Genes: AZC_3290
   KEGG R02670

18. Acetyl-CoA:acetyl-CoA C-acetyltransferase, EC 2.3.1.16, 2.3.1.9
   CoA + acetoacetyl-CoA(4-) <=> 2 acetyl-CoA(4-)  (intracellular)
   Genes: AZC_0306 or AZC_2875 or AZC_3903 or AZC_4535
   KEGG R00238

19. N-Formylanthranilate amidohydrolase, EC 3.5.1.9
   H2O + N-formylanthranilate <=> H(+) + anthranilate + formate  (intracellular)
   Genes: AZC_4299
   KEGG R00988

20. N-Formyl-L-kynurenine amidohydrolase, EC 3.5.1.9
   H(+) + L-kynurenine zwitterion + formate <=> N-formyl-L-kynurenine zwitterion + H2O  (intracellular)
   Genes: AZC_4299
   KEGG R01959

21. Aryl-formylamine amidohydrolase, EC 3.5.1.9
   H2O + 5-hydroxy-N-formylkynurenine <=> H(+) + 5-hydroxy-L-kynurenine + formate  (intracellular)
   Genes: AZC_4299
   KEGG R04911

22. R04293
   H2O + quinolinate(2-) <=> cis,cis-2-amino-3-(3-oxoprop-1-enyl)but-2-enedioate  (intracellular)
   KEGG R04293

Subsystem: Tryptophan metabolism